Inorganic Ion Transport and Metabolism in an organism or community that the file does not name
Subsystem of bin.4.permissive (franciscozorrilla/metaGEM), a genome-scale metabolic model of an organism or community that the file does not name. It holds 7 reactions and 1 gene.
The model file names no subsystems; reactions are grouped by the subsystem or pathway that their identifiers have in BiGG, VMH, KEGG or MetaCyc, so a group may be only a fragment of its pathway.

- Cadmium [periplasm] -> Cadmium [cytosol]. Cadmium (+2) transport in via permease (no H+), no gene assigned.
- Co2+ [cytosol] + H+ [periplasm] -> H+ [cytosol] + Co2+ [periplasm]. Cobalt (Co+2) transport out via proton antiport (periplasm), no gene assigned.
- Hydrogen sulfide + 2 O2 -> 2 H+ + Sulfate in the cytosol. Hydrogen sulfide oxidation, no gene assigned.
- Ammonium [periplasm] <-> Ammonium [cytosol]. Ammonia reversible transport (periplasm), spontaneous (no gene).
- O2 [periplasm] <-> O2 [cytosol]. O2 transport via diffusion (periplasm), spontaneous (no gene).
- ATP [cytosol] + H2O [cytosol] + Zinc [cytosol] -> ADP [cytosol] + H+ [cytosol] + Phosphate [cytosol] + Zinc [periplasm]. Zinc (Zn+2) ABC transporter, efflux (periplasm) (EC 3.6.3.5), encoded by NODE_4_length_71323_cov_5_323441.
- Zinc [periplasm] -> Zinc [cytosol]. Zinc transport in via permease (no H+), no gene assigned.